Path2Models BMID000000141729: Cysteine and methionine metabolism
Organism: Lactobacillus sanfranciscensis (strain TMW 1.1304)
15 reactions and 16 genes.
The model assigns no subsystems; reactions are grouped by the KEGG pathway of their KEGG reaction, so a group may be only a fragment of its pathway. Arrows are two-way because the pipeline did not curate directions.

reaction | equation | compartment | EC | gene rule | PMID
MNXR861_i: ATP:L-aspartate 4-phosphotransferase | ATP + L-aspartate(1-) <-> 4-phosphonato-L-aspartic acid(2-) + ADP | intracellular | 2.7.2.4 | LSA_00430 or MetaCyc_GIWZ_47_MONOMER | -
MNXR832_i: L-Aspartate-4-semialdehyde:NADP+ oxidoreductase (phosphorylating) | H(+) + 4-phosphonato-L-aspartic acid(2-) + NADPH <-> L-aspartate 4-semialdehyde + NADP(+) + phosphate | intracellular | 1.2.1.11 | LSA_00490 or MetaCyc_GIWZ_53_MONOMER | -
MNXR3045_i: L-homoserine:NADP+ oxidoreductase | H(+) + L-aspartate 4-semialdehyde + NADPH <-> L-homoserine zwitterion + NADP(+) | intracellular | 1.1.1.3 | - | -
MNXR55735_i: Methylthioadenosine methylthioribohydrolase | adenine + 5-S-methyl-5-thio-alpha-D-ribofuranose <-> 5'-S-methyl-5'-thioadenosine + H2O | intracellular | 3.2.2.16, 3.2.2.9 | LSA_10000 or MetaCyc_GIWZ_1046_MONOMER | -
MNXR579_i: S-Adenosyl-L-homocysteine homocysteinylribohydrolase | adenine + S-(5-deoxy-D-ribos-5-yl)-L-homocysteine zwitterion <-> S-adenosyl-L-homocysteine + H2O | intracellular | 3.2.2.9 | LSA_10000 | -
MNXR59724_i: S-Adenosyl-L-methionine:DNA (cytosine-5-)-methyltransferase | H(+) + a DNA 5-methylcytosine + S-adenosyl-L-homocysteine <-> DNA-Cytosines + S-adenosyl-L-methionine | intracellular | 2.1.1.37 | LSA_1p00140 | -
MNXR3487_i: ATP:L-methionine S-adenosyltransferase | H2O + ATP + L-methionine zwitterion <-> diphosphate(3-) + S-adenosyl-L-methionine + phosphate | intracellular | 2.5.1.6 | LSA_08520 or MetaCyc_GIWZ_884_MONOMER | -
MNXR2929_i: S-Adenosyl-L-methionine:L-homocysteine S-methyltransferase | H(+) + S-adenosyl-L-homocysteine + L-methionine zwitterion <-> homocysteine zwitterion + S-adenosyl-L-methionine | intracellular | 2.1.1.-, 2.1.1.10 | LSA_04660 | -
MNXR3495_i: 5-Methyltetrahydrofolate:L-homocysteine S-methyltransferase | L-methionine zwitterion + (6S)-5,6,7,8-tetrahydrofolate <-> homocysteine zwitterion + 5-methyltetrahydrofolate(2-) | intracellular | 2.1.1.13, 2.1.1.14 | LSA_04660 | -
MNXR949_i: Trimethylaminoacetate:L-homosysteine S-methyltransferase | homocysteine zwitterion + betaine <-> N,N-dimethylglycine zwitterion + L-methionine zwitterion | intracellular | 2.1.1.5 | LSA_04660 | -
MNXR32571_i: R07396 | 4-methylthio-2-oxobutanoate + L-glutamate <-> 2-oxoglutarate + L-methionine zwitterion | intracellular | 2.6.1.2, 2.6.1.42, 2.6.1.5, 2.6.1.57, 2.6.1.6, 2.6.1.73 | LSA_01240 | -
MNXR31786_i: L-cysteate:2-oxoglutarate aminotransferase | 2-oxoglutarate + L-cysteate(1-) <-> 3-sulfonatopyruvate(2-) + L-glutamate | intracellular | 2.6.1.1 | MetaCyc_GIWZ_91_MONOMER or MetaCyc_GIWZ_132_MONOMER or MetaCyc_GIWZ_890_MONOMER | -
MNXR10201_i: L-Methionine:oxygen oxidoreductase (deaminating) | H2O + dioxygen + L-methionine zwitterion <-> NH4(+) + hydrogen peroxide + 4-methylthio-2-oxobutanoate | intracellular | 1.4.3.2 | LSA_01240 | -
MNXR7613_i: 5-Methyltetrahydropteroyltri-L-glutamate:L-homocysteine S-methyltransferase | homocysteine zwitterion + 5-methyltetrahydropteroyltri-L-glutamate(4-) <-> tetrahydropteroyltri-L-glutamate(4-) + L-methionine zwitterion | intracellular | 2.1.1.14 | LSA_04660 | -
MNXR31849_i: 3-Mercaptolactate:NAD+ oxidoreductase | H(+) + NADH(2-) + 3-mercaptopyruvate <-> NAD(+) + 3-Mercaptolactate | intracellular | 1.1.1.27 | LSA_04670 or LSA_11450 | -

Genes: LSA_00430, MetaCyc_GIWZ_47_MONOMER, LSA_00490, MetaCyc_GIWZ_53_MONOMER, LSA_01240, LSA_10000, MetaCyc_GIWZ_1046_MONOMER, LSA_08520, MetaCyc_GIWZ_884_MONOMER, LSA_1p00140, LSA_04660, LSA_04670, LSA_11450, MetaCyc_GIWZ_91_MONOMER, MetaCyc_GIWZ_132_MONOMER, MetaCyc_GIWZ_890_MONOMER